One subsystem of EMBL GEMs Pseudomonas massiliensis CB1, a genome-scale metabolic model of Pseudomonas massiliensis CB1: 8 reactions and 11 genes.
The model file names no subsystems; reactions are grouped by the subsystem or pathway that their identifiers have in BiGG, VMH, KEGG or MetaCyc, so a group may be only a fragment of its pathway.

1. Glycolaldehyde dehydrogenase, EC 1.2.1.21
   Glycolaldehyde + H2O + NAD+ → Glycolate + 2 H+ + NADH  (cytosol)
   Genes: WP_040259792.1

2. 2-amino-4-hydroxy-6-hydroxymethyldihydropteridine diphosphokinase
   ATP + 2 Amino 4 hydroxy 6 hydroxymethyl 7 8 dihydropteridine → AMP + H+ + 2 Amino 4 hydroxy 6 hydroxymethyl 7 8 dihydropteridine diphosphate  (cytosol)
   Genes: WP_040259371.1

3. Dihydropteroate synthase, EC 2.5.1.15
   4-Aminobenzoate + 2 Amino 4 hydroxy 6 hydroxymethyl 7 8 dihydropteridine diphosphate → Dihydropteroate + Diphosphate  (cytosol)
   Genes: WP_040259356.1

4. Formyltetrahydrofolate deformylase, EC 3.5.1.10
   10-Formyltetrahydrofolate + H2O → Formate + H+ + 5,6,7,8-Tetrahydrofolate  (cytosol)
   Genes: WP_040259715.1 or WP_040261182.1

5. Glycine Cleavage System, EC 2.1.2.10
   Glycine + NAD+ + 5,6,7,8-Tetrahydrofolate → CO2 + 5,10-Methylenetetrahydrofolate + NADH + Ammonium  (cytosol)
   Genes: WP_040261232.1 and WP_040261234.1 and WP_040261237.1 and WP_040262771.1

6. Methylenetetrahydrofolate dehydrogenase (NADP), EC 1.5.1.5
   5,10-Methylenetetrahydrofolate + NADP+ ⇌ 5,10-Methenyltetrahydrofolate + NADPH  (cytosol)
   Genes: WP_040260832.1

7. Methenyltetrahydrofolate cyclohydrolase, EC 3.5.4.9
   H2O + 5,10-Methenyltetrahydrofolate ⇌ 10-Formyltetrahydrofolate + H+  (cytosol)
   Genes: WP_040260832.1

8. 5 10 methylenetetrahydrofolatereductase  NADPH, EC 1.5.1.20
   2 H+ + 5,10-Methylenetetrahydrofolate + NADPH → 5-Methyltetrahydrofolate + NADP+  (cytosol)
   Genes: WP_040259581.1

Genes: WP_040259356.1, WP_040259715.1, WP_040261182.1, WP_040259792.1, WP_040261232.1, WP_040261234.1, WP_040261237.1, WP_040262771.1, WP_040259371.1, WP_040260832.1, WP_040259581.1

Subsystem: Folate Metabolism